Cardiolipin Biosynthesis CL(18:1(9Z)/14:0/22:6(4Z,7Z,10Z,13Z,16Z,19Z)/20:3(11Z,14Z,17Z)) (SMP0214033)

Organism: Homo sapiens
Category: Metabolite Pathway / Metabolic

Description:
Cardiolipin (CL) is an important component of the inner mitochondrial membrane where it constitutes about 20% of the total lipid composition. It is essential for the optimal function of numerous enzymes that are involved in mitochondrial energy metabolism (Wikipedia). Cardiolipin biosynthesis occurs mainly in the mitochondria, but there also exists an alternative synthesis route for CDP-diacylglycerol that takes place in the endoplasmic reticulum. This second route may supplement this pathway. All membrane-localized enzymes are coloured dark green in the image. First, dihydroxyacetone phosphate (or glycerone phosphate) from glycolysis is used by the cytosolic enzyme glycerol-3-phosphate dehydrogenase [NAD(+)] to synthesize sn-glycerol 3-phosphate. Second, the mitochondrial outer membrane enzyme glycerol-3-phosphate acyltransferase esterifies an acyl-group to the sn-1 position of sn-glycerol 3-phosphate to form 1-acyl-sn-glycerol 3-phosphate (lysophosphatidic acid or LPA). Third, the enzyme 1-acyl-sn-glycerol-3-phosphate acyltransferase converts LPA into phosphatidic acid (PA or 1,2-diacyl-sn-glycerol 3-phosphate) by esterifying an acyl-group to the sn-2 position of the glycerol backbone. PA is then transferred to the inner mitochondrial membrane to continue cardiolipin synthesis. Fourth, magnesium-dependent phosphatidate cytidylyltransferase catalyzes the conversion of PA into CDP-diacylglycerol. Fifth, CDP-diacylglycerol--glycerol-3-phosphate 3-phosphatidyltransferase synthesizes phosphatidylglycerophosphate (PGP). Sixth, phosphatidylglycerophosphatase and protein-tyrosine phosphatase dephosphorylates PGP to form phosphatidylglycerol (PG). Last, cardiolipin synthase catalyzes the synthesis of cardiolipin by transferring a phosphatidyl group from a second CDP-diacylglycerol to PG. It requires a divalent metal cation cofactor.

Proteins:
Glycerol-3-phosphate dehydrogenase [NAD(+)], cytoplasmic (GPD1, P21695); 1-Acyl-sn-glycerol-3-phosphate acyltransferase epsilon (AGPAT5, Q9NUQ2); Phosphatidate cytidylyltransferase 2 (CDS2, O95674); CDP-diacylglycerol--glycerol-3-phosphate 3-phosphatidyltransferase, mitochondrial (PGS1, Q32NB8); Phosphatidylglycerophosphatase and protein-tyrosine phosphatase 1 (PTPMT1, Q8WUK0); Cardiolipin synthase (CRLS1, Q9UJA2); Glycerol-3-phosphate acyltransferase

Genes in the diagram:
GPAM

Metabolites:
CDP-DG(18:1(9Z)/14:0); Coenzyme A; Cytidine monophosphate; Cytidine triphosphate; Dihydroxyacetone phosphate; Glycerol 3-phosphate; Hydrogen Ion; LysoPA(18:1(9Z)/0:0); NAD; NADH; Oleoyl-CoA; PA(18:1(9Z)/14:0); PG(16:0/16:0); PGP(18:1(9Z)/14:0); Phosphate; Pyrophosphate; Tetradecanoyl-CoA ; Water

Reactions among these elements:
1. Dihydroxyacetone phosphate + NADH => Glycerol 3-phosphate + NAD; catalyst: Glycerol-3-phosphate dehydrogenase [NAD(+)], cytoplasmic (GPD1)
2. Oleoyl-CoA + Glycerol 3-phosphate => Coenzyme A + LysoPA(18:1(9Z)/0:0); catalyst: Glycerol-3-phosphate acyltransferase (GPAM), glycerol-3-phosphate acyltransferase

References:
PMID 16678169, PMID 21173190, PMID 22409430, PMID 18238778, PMID 24549054, PMID 7772607, PMID 14702039, PMID 17974005